Pathway: Histidine metabolism - Clostridium kluyveri NBRC 12016
KEGG pathway ckr00340
Organism: Clostridium kluyveri NBRC 12016 (Prokaryotes > Bacteria > Clostridia > Clostridium)
Derived from the reference map by orthology, which does not show that the pathway is active here.
Class: Metabolism > Amino acid metabolism

## Histidine biosynthesis, PRPP => histidine (module M00026, complete in this genome)
1) 5-Phospho-alpha-D-ribose 1-diphosphate <=> 1-(5-Phospho-D-ribosyl)-ATP. 1-(5-Phospho-D-ribosyl)-ATP + Diphosphate <=> ATP + 5-Phospho-alpha-D-ribose 1-diphosphate (R01071, EC 2.4.2.17). Catalysed by ATP phosphoribosyltransferase: CKR_1190; ATP phosphoribosyltransferase regulatory subunit: CKR_1189.
2) 1-(5-Phospho-D-ribosyl)-ATP => Phosphoribosyl-AMP. 1-(5-Phospho-D-ribosyl)-ATP + H2O <=> Phosphoribosyl-AMP + Diphosphate (R04035, EC 3.6.1.31). Catalysed by phosphoribosyl-ATP pyrophosphohydrolase: CKR_1198.
3) Phosphoribosyl-AMP => 5-(5-Phospho-D-ribosylaminoformimino)-1-(5-phosphoribosyl)-imidazole-4-carboxamide. Phosphoribosyl-AMP + H2O <=> 5-(5-Phospho-D-ribosylaminoformimino)-1-(5-phosphoribosyl)-imidazole-4-carboxamide (R04037, EC 3.5.4.19). Catalysed by phosphoribosyl-AMP cyclohydrolase: CKR_1197.
4) 5-(5-Phospho-D-ribosylaminoformimino)-1-(5-phosphoribosyl)-imidazole-4-carboxamide <=> N-(5'-Phospho-D-1'-ribulosylformimino)-5-amino-1-(5''-phospho-D-ribosyl)-4-imidazolecarboxamide (R04640, EC 5.3.1.16). Catalysed by phosphoribosylformimino-5-aminoimidazole carboxamide ribotide isomerase: CKR_1195.
5) N-(5'-Phospho-D-1'-ribulosylformimino)-5-amino-1-(5''-phospho-D-ribosyl)-4-imidazolecarboxamide => D-erythro-1-(Imidazol-4-yl)glycerol 3-phosphate. N-(5'-Phospho-D-1'-ribulosylformimino)-5-amino-1-(5''-phospho-D-ribosyl)-4-imidazolecarboxamide + L-Glutamine <=> D-erythro-1-(Imidazol-4-yl)glycerol 3-phosphate + 1-(5'-Phosphoribosyl)-5-amino-4-imidazolecarboxamide + L-Glutamate (R04558, EC 4.3.2.10). Catalysed by imidazole glycerol-phosphate synthase subunit HisF: CKR_1196; imidazole glycerol-phosphate synthase subunit HisH: CKR_1194.
6) D-erythro-1-(Imidazol-4-yl)glycerol 3-phosphate => 3-(Imidazol-4-yl)-2-oxopropyl phosphate. D-erythro-1-(Imidazol-4-yl)glycerol 3-phosphate <=> 3-(Imidazol-4-yl)-2-oxopropyl phosphate + H2O (R03457, EC 4.2.1.19). Catalysed by imidazoleglycerol-phosphate dehydratase: CKR_1193.
7) 3-(Imidazol-4-yl)-2-oxopropyl phosphate <=> L-Histidinol phosphate. L-Histidinol phosphate + 2-Oxoglutarate <=> 3-(Imidazol-4-yl)-2-oxopropyl phosphate + L-Glutamate (R03243, EC 2.6.1.9). Catalysed by histidinol-phosphate aminotransferase: CKR_1192.
8) L-Histidinol phosphate => L-Histidinol. L-Histidinol phosphate + H2O <=> L-Histidinol + Orthophosphate (R03013, EC 3.1.3.15). Catalysed by histidinol-phosphatase (PHP family): CKR_0224, CKR_1201.
9) L-Histidinol => L-Histidinal. L-Histidinol + NAD+ <=> L-Histidinal + NADH + H+ (R03012, EC 1.1.1.23). Catalysed by histidinol dehydrogenase: CKR_1191.
10) L-Histidinal => L-Histidine. L-Histidinal + H2O + NAD+ <=> L-Histidine + NADH + H+ (R01163, EC 1.1.1.23). Catalysed by histidinol dehydrogenase: CKR_1191.

## Further reactions
* Imidazole-4-acetaldehyde => Imidazole-4-acetate. Imidazole-4-acetaldehyde + NAD+ + H2O <=> Imidazole-4-acetate + NADH + H+ (R04065, EC 1.2.1.3). Catalysed by aldehyde dehydrogenase (NAD+): CKR_1943.

## Modules complete in this genome
* Histidine biosynthesis, PRPP => histidine (M00026)
